# Cardiolipin Biosynthesis CL(a-15:0/i-17:0/i-17:0/i-22:0) (PW472649)

Organism: Homo sapiens
Category: Metabolic

## Description
Cardiolipin (CL) is an important component of the inner mitochondrial membrane where it constitutes about 20% of the total lipid composition. It is essential for the optimal function of numerous enzymes that are involved in mitochondrial energy metabolism (Wikipedia). Cardiolipin biosynthesis occurs mainly in the mitochondria, but there also exists an alternative synthesis route for CDP-diacylglycerol that takes place in the endoplasmic reticulum. This second route may supplement this pathway. All membrane-localized enzymes are coloured dark green in the image. First, dihydroxyacetone phosphate (or glycerone phosphate) from glycolysis is used by the cytosolic enzyme glycerol-3-phosphate dehydrogenase [NAD(+)] to synthesize sn-glycerol 3-phosphate. Second, the mitochondrial outer membrane enzyme glycerol-3-phosphate acyltransferase esterifies an acyl-group to the sn-1 position of sn-glycerol 3-phosphate to form 1-acyl-sn-glycerol 3-phosphate (lysophosphatidic acid or LPA). Third, the enzyme 1-acyl-sn-glycerol-3-phosphate acyltransferase converts LPA into phosphatidic acid (PA or 1,2-diacyl-sn-glycerol 3-phosphate) by esterifying an acyl-group to the sn-2 position of the glycerol backbone. PA is then transferred to the inner mitochondrial membrane to continue cardiolipin synthesis. Fourth, magnesium-dependent phosphatidate cytidylyltransferase catalyzes the conversion of PA into CDP-diacylglycerol. Fifth, CDP-diacylglycerol--glycerol-3-phosphate 3-phosphatidyltransferase synthesizes phosphatidylglycerophosphate (PGP). Sixth, phosphatidylglycerophosphatase and protein-tyrosine phosphatase dephosphorylates PGP to form phosphatidylglycerol (PG). Last, cardiolipin synthase catalyzes the synthesis of cardiolipin by transferring a phosphatidyl group from a second CDP-diacylglycerol to PG. It requires a divalent metal cation cofactor.

## Reactions among these elements
1. Dihydroxyacetone phosphate + NADH => Glycerol 3-phosphate + NAD; catalysed by Glycerol-3-phosphate dehydrogenase [NAD(+)], cytoplasmic (GPD1)

## Proteins
Glycerol-3-phosphate dehydrogenase [NAD(+)], cytoplasmic (GPD1, P21695); 1-Acyl-sn-glycerol-3-phosphate acyltransferase epsilon (AGPAT5, Q9NUQ2); Phosphatidate cytidylyltransferase 2 (CDS2, O95674); CDP-diacylglycerol--glycerol-3-phosphate 3-phosphatidyltransferase, mitochondrial (PGS1, Q32NB8); Phosphatidylglycerophosphatase and protein-tyrosine phosphatase 1 (PTPMT1, Q8WUK0); Cardiolipin synthase (CRLS1, Q9UJA2); Glycerol-3-phosphate acyltransferase

## Genes in the diagram
GPAM

## Metabolites
Anteisopentadecanoyl-CoA; CDP-DG(a-15:0/i-17:0); CDP-DG(i-17:0/i-22:0); Coenzyme A; Cytidine monophosphate; Cytidine triphosphate; Dihydroxyacetone phosphate; Glycerol 3-phosphate; Hydrogen Ion; Isoheptadecanoyl-CoA; NAD; NADH; PG(16:0/16:0); Phosphate; Pyrophosphate; Water

## References
PMID 16678169, PMID 21173190, PMID 22409430, PMID 16460752